Pyruvate metabolism in Corynebacterium urealyticum DSM 7111
Subsystem of 1267754.3 (emmamglass/PATHGENN), a genome-scale metabolic model of Corynebacterium urealyticum DSM 7111. It holds 8 reactions and 13 genes.
The model file names no subsystems; reactions are grouped by the subsystem or pathway that their identifiers have in BiGG, VMH, KEGG or MetaCyc, so a group may be only a fragment of its pathway.
The model names genes by KEGG entries, such as mta:Moth_1678. These are probably homologs, not this organism's own genes.

1. Glyoxalase Ii (rxn33079_c), EC 3.1.2.6
   (R)-S-Lactoylglutathione + H2O ⇌ D-Lactate + GSH + H+  (cytosol)
   Genes: mta:Moth_1678 or cua:CU7111_0930 or haxi:HAALTHF_35130n or tli:Tlie_0619

2. (R)-S-Lactoylglutathione methylglyoxal-lyase (isomerizing) (rxn38132_c), EC 4.4.1.5
   (R)-S-Lactoylglutathione ⇌ 2-Oxopropanal + GSH  (cytosol)
   Genes: nmr:Nmar_0853

3. NTP:pyruvate O2-phosphotransferase (rxn01667_c), EC 2.7.1.40
   NTP + Pyruvate ⇌ NDP + Phosphoenolpyruvate + H+  (cytosol)
   Genes: cur:cu1161

4. Pyruvate:Ubiquinone Oxidoreductase (rxn02253_c), EC 1.2.5.1
   Ferricytochrome b1 + H2O + Pyruvate ⇌ Ferrocytochrome b1 + CO2 + Acetate + 2 H+  (cytosol)
   Genes: cur:cu0649

5. Acylphosphatase (rxn34196_c), EC 3.6.1.7
   H2O + Acetylphosphate → Phosphate + Acetate + H+  (cytosol)
   Genes: cua:CU7111_0778

6. Acetyl-CoA hydrolase (rxn30335_c), EC 3.1.2.1
   H2O + Acetyl-CoA → CoA + Acetate + H+  (cytosol)
   Genes: rle:pRL90030

7. Malate Synthase (rxn34244_c), EC 2.3.3.9, 4.1.3.2
   H2O + Acetyl-CoA + Glyoxalate → CoA + H+ + L-Malate  (cytosol)
   Genes: cua:CU7111_0203 or cur:cu0198 or cur:cu0192

8. (S)-Malate:(acceptor) oxidoreductase (rxn00935_c), EC 1.1.5.4
   FAD + L-Malate ⇌ Oxaloacetate + FADH2  (cytosol)
   Genes: cur:cu0842

Genes: mta:Moth_1678, cua:CU7111_0930, haxi:HAALTHF_35130n, tli:Tlie_0619, cur:cu1161, cur:cu0649, cua:CU7111_0778, cur:cu0842, rle:pRL90030, nmr:Nmar_0853, cua:CU7111_0203, cur:cu0198, cur:cu0192